No description (dengxiao01/model_contorl), a genome-scale metabolic model of Gallus gallus: subsystems with one or two reactions
The model file names no subsystems; reactions are grouped by the subsystem or pathway that their identifiers have in BiGG, VMH, KEGG or MetaCyc, so a group may be only a fragment of its pathway.

Glutamate metabolism;Nitrogen metabolism
- H(+) + L-glutamine + ADP + phosphate ⇌ ATP + NH4(+) + L-glutamate in the generic compartment 1. mnxr100024 (EC 6.3.1.2), encoded by GLUL;GLNS.

Glutamate metabolism;Nitrogen metabolism;Arginine and proline metabolism
- H(+) + 2-oxoglutarate + NH4(+) + NADPH ⇌ NADP(+) + L-glutamate + H2O in the generic compartment 1. mnxr100086 (EC 1.4.1.13, 1.4.1.3, 1.4.1.4), encoded by GLUD1;GLUD.
- NADH + H(+) + 2-oxoglutarate + NH4(+) ⇌ L-glutamate + NAD(+) + H2O in the generic compartment 1. mnxr144972 (EC 1.4.1.14, 1.4.1.2, 1.4.1.3, 1.4.1.4), encoded by GLUD1;GLUD.

Urea cycle/amino group metabolism
- glycine + L-arginine ⇌ guanidinoacetate + L-ornithine in the generic compartment 1. mnxr100312 (EC 2.1.4.1), encoded by GATM;AT.
- H(+) + ADP + N-phosphocreatine ⇌ ATP + creatine in the generic compartment 1. mnxr96757 (EC 2.7.3.2), encoded by CKB or CKM or CKMT2 or CKMT1B [CKMT1].

Nitrogen metabolism
- CO2 + H2O ⇌ H(+) + hydrogencarbonate in the generic compartment 1. mnxr100482 (EC 4.2.1.1), encoded by CA2.

Citric Acid Cycle
- NADH + H(+) + oxaloacetate ⇌ (S)-malate + NAD(+) in the generic compartment 1. mnxr101439 (EC 1.1.1.27, 1.1.1.299, 1.1.1.37, 1.1.1.82), encoded by MDH1;RCJMB04_2g5.
- acetyl-CoA + oxaloacetate + H2O ⇌ citrate + H(+) + CoA in the generic compartment 1. mnxr190844 (EC 2.3.3.1, 2.3.3.14, 2.3.3.16, 2.3.3.3, 4.1.3.7), encoded by CS.

Carbon fixation;Pyruvate metabolism
- (S)-malate + NADP(+) ⇌ CO2 + pyruvate + NADPH in the generic compartment 1. mnxr101443 (EC 1.1.1.38, 1.1.1.39, 1.1.1.40, 1.1.1.42), encoded by ME1.

Methylglyoxal Metabolism
- methylglyoxal + phosphate ⇌ dihydroxyacetone phosphate in the generic compartment 1. mnxr101551 (EC 4.2.3.3), encoded by TPI1.

Pyruvate metabolism
- CO2 + pyruvate ⇌ H(+) + oxaloacetate in the generic compartment 1. mnxr102097 (EC 1.1.1.38, 1.1.1.40, 4.1.1.112, 4.1.1.3, 4.1.1.32, 4.1.2.52, 4.1.3.16, 4.1.3.17, 4.1.3.39, 4.4.1.1), encoded by ME1.

Glycolysis/Gluconeogenesis/Entner-Doudoroff pathway
- (2R)-2-phosphoglycerate ⇌ (2R)-3-phosphoglycerate in the generic compartment 1. mnxr102547 (EC 5.4.2.1, 5.4.2.11, 5.4.2.12), encoded by PGAM1;RCJMB04_5g20.

Arachidonic acid metabolism
- (5Z,8Z,11Z,14Z)-eicosatetraenoate + H(+) + glycerol ⇌ 2-(5Z,8Z,11Z,14Z-eicosatetraenoyl)-glycerol + H2O in the generic compartment 1. mnxr103699 (EC 3.1.1.23), encoded by ABHD12;RCJMB04_24m17.

Cholesterol metabolism
- H(+) + 4,4-dimethyl-8,14-cholestadien-3beta-ol + NADPH ⇌ 4,4-dimethyl-5alpha-cholest-8-en-3beta-ol + NADP(+) in the generic compartment 1. mnxr103804 (EC 1.3.1.70), encoded by LBR.
- acetoacetyl-CoA + acetyl-CoA + H2O ⇌ (3S)-hydroxy-3-methylglutaryl-CoA + H(+) + CoA in the generic compartment 1. mnxr145223 (EC 2.3.3.10, 4.1.3.5), encoded by HMGCS1;HMGCS.

Sulfur metabolism
- sulfate + H2O2 ⇌ sulfite + O2 + H2O in the generic compartment 1. mnxr104649 (EC 1.8.3.1), encoded by SUOX.

Tetrahydrobiopterin
- (4aS,6R)-4a-hydroxy-L-erythro-5,6,7,8-tetrahydrobiopterin ⇌ (6R)-L-erythro-6,7-dihydrobiopterin + H2O in the generic compartment 1. mnxr104802 (EC 4.2.1.96), encoded by PCBD2;DCOHM or PCBD1;DCOH;PCBD.

Cofactor biosynthesis: Carnitine biosynthesis
- CO2 + succinate + (3S)-3-hydroxy-N(6),N(6),N(6)-trimethyl-L-lysine ⇌ N(6),N(6),N(6)-trimethyl-L-lysine + 2-oxoglutarate + O2 in the generic compartment 1. mnxr104899 (EC 1.14.11.8), encoded by TMLHE;RCJMB04_1d18.

Tyrosine metabolism
- 2 L-dopa + O2 ⇌ 2 L-dopaquinone + 2 H2O in the generic compartment 1. mnxr104992 (EC 1.10.3.1, 1.14.18.1), encoded by TYR.
- 5,6-dihydroxyindole-2-carboxylate ⇌ L-dopachrome in the generic compartment 1. mnxr148289 (EC 5.3.3.12), encoded by MIF or DCT;TYRP2.

IMP Biosynthesis
- 5-amino-1-(5-phospho-beta-D-ribosyl)imidazole + CO2 ⇌ H(+) + 5-amino-1-(5-phospho-D-ribosyl)imidazole-4-carboxylate in the generic compartment 1. mnxr108735 (EC 4.1.1.21, 5.4.99.18), encoded by PAICS [AIRC].

D-threitol degradation
- H(+) + D-erythrulose + NADPH ⇌ NADP(+) + D-threitol in the generic compartment 1. mnxr112105 (EC 1.1.1.162), encoded by DER.

Rapoport-Luebering glycolytic shunt
- (2R)-2-phosphoglycerate + phosphate ⇌ (2R)-2,3-bisphosphoglycerate + H2O in the generic compartment 1. mnxr112951 (EC 3.1.3.80), encoded by MINPP1.

Phenylalanine metabolism
- L-dopaquinone + H2O ⇌ O2 + L-tyrosine in the generic compartment 1. mnxr116062 (EC 1.10.3.1, 1.14.18.1), encoded by TYR.
- H(+) + 3-phenylpyruvate ⇌ 2-Hydroxy-3-phenylpropenoate in the generic compartment 1. mnxr125902 (EC 5.3.2.1, 5.3.2.6), encoded by MIF.

hydroxylated fatty acid biosynthesis (plants)
- (9Z)-octadecenoyl-CoA + malonyl-CoA + H(+) ⇌ CO2 + CoA + (11Z)-3-oxoicosenoyl-CoA in the generic compartment 1. mnxr118023 (EC 2.3.1.-, 2.3.1.199), encoded by ELOVL6;RCJMB04_16d24.

icosapentaenoate biosynthesis V (8-desaturase, lower eukaryotes)
- (9Z,12Z,15Z)-octadecatrienoyl-CoA + malonyl-CoA + H(+) ⇌ CO2 + CoA + (11Z,14Z,17Z)-3-oxoeicosatrienoyl-CoA in the generic compartment 1. mnxr118083 (EC 2.3.1.199), encoded by ELOVL6;RCJMB04_16d24.

phospholipid remodeling (phosphatidylethanolamine, yeast)
- (9Z)-octadecenoate + H(+) + sn-glycero-3-phosphoethanolamine ⇌ 1-(9Z-octadecenoyl)-sn-glycero-3-phosphoethanolamine + H2O in the generic compartment 1. mnxr119094 (EC 3.1.1.5), encoded by ABHD12;RCJMB04_24m17.
- (9Z)-octadecenoyl-CoA + 1-(9Z-octadecenoyl)-sn-glycero-3-phosphoethanolamine ⇌ CoA + 1,2-di-(9Z-octadecenoyl)-sn-glycero-3-phosphoethanolamine in the generic compartment 1. mnxr119095 (EC 2.3.1.23), encoded by mboat2;oact2;RCJMB04_10b24.

phosphatidate biosynthesis (yeast)
- (9Z)-octadecenoyl-CoA + sn-glycerol 3-phosphate ⇌ CoA + 1-(9Z-octadecenoyl)-sn-glycero-3-phosphate in the generic compartment 1. mnxr151260 (EC 2.3.1.15), encoded by GPAT3;AGPAT9;RCJMB04_5j9.
- (9Z)-octadecenoyl-CoA + 1-(9Z-octadecenoyl)-sn-glycero-3-phosphate ⇌ CoA + 1,2-di-(9Z-octadecenoyl)-sn-glycero-3-phosphate in the generic compartment 1. mnxr119101 (EC 2.3.1.51), encoded by GPAT3;AGPAT9;RCJMB04_5j9 or LCLAT1;AGPAT8;LYCAT;RCJMB04_5b22.

phospholipid remodeling (phosphatidylcholine, yeast)
- hexadecanoate + 1-hexadecanoyl-sn-glycero-3-phosphocholine + H(+) ⇌ 1,2-dihexadecanoyl-sn-glycero-3-phosphocholine + H2O in the generic compartment 1. mnxr119112 (EC 3.1.1.4), encoded by PRDX6;RCJMB04_18k11.
- hexadecanoyl-CoA + 1-hexadecanoyl-sn-glycero-3-phosphocholine ⇌ 1,2-dihexadecanoyl-sn-glycero-3-phosphocholine + CoA in the generic compartment 1. mnxr191585 (EC 2.3.1.23), encoded by PRDX6;RCJMB04_18k11.

monoacylglycerol metabolism (yeast)
- (9Z)-octadecenoate + H(+) + glycerol ⇌ 2-(9Z-octadecenoyl)-glycerol + H2O in the generic compartment 1. mnxr119135 (EC 3.1.1.23), encoded by ABHD12;RCJMB04_24m17.
- (9Z)-octadecenoate + H(+) + glycerol ⇌ 1-(9Z-octadecenoyl)-sn-glycerol + H2O in the generic compartment 1. mnxr119136 (EC 3.1.1.23), encoded by ABHD12;RCJMB04_24m17.

sciadonate biosynthesis
- malonyl-CoA + H(+) + (9Z,12Z)-octadecadienoyl-CoA ⇌ CO2 + (11Z,14Z)-3-oxoicosa-11,14-dienoyl-CoA + CoA in the generic compartment 1. mnxr119842 (EC 2.3.1.199), encoded by ELOVL6;RCJMB04_16d24.

Terpenoid backbone biosynthesis
- (3S)-hydroxy-3-methylglutaryl-CoA ⇌ acetyl-CoA + acetoacetate in the generic compartment 1. mnxr145225 (EC 4.1.3.4), encoded by HMGCL.

Steroid Metabolism
- NADH + H(+) + estrone ⇌ 17beta-estradiol + NAD(+) in the generic compartment 1. mnxr145252 (EC 1.1.1.210, 1.1.1.239, 1.1.1.357, 1.1.1.51, 1.1.1.62), encoded by DHRS11;SDR24C1.
- H(+) + estrone + NADPH ⇌ NADP(+) + 17beta-estradiol in the generic compartment 1. mnxr191429 (EC 1.1.1.51, 1.1.1.62), encoded by DHRS11;SDR24C1.

EICOSANOID METABOLISM
- prostaglandin D2 ⇌ prostaglandin H2 in the generic compartment 1. mnxr145966 (EC 5.3.99.2, 5.3.99.3, 5.3.99.4), encoded by HPGDS;GSTS;PGDS;PTGDS2.
- prostaglandin E2 ⇌ prostaglandin H2 in the generic compartment 1. mnxr145967 (EC 5.3.99.3), encoded by PTGES3;TEBP.

Bile acid synthesis
- choloyl-CoA + propanoyl-CoA ⇌ 3alpha,7alpha,12alpha-trihydroxy-24-oxo-5beta-cholestan-26-oyl-CoA + CoA in the generic compartment 1. mnxr146395 (EC 2.3.1.16, 2.3.1.176), encoded by SCP2.

Purine catabolism
- urate + H2O2 ⇌ xanthine + O2 + H2O in the generic compartment 1. mnxr146741 (EC 1.17.3.2), encoded by XDH.

Pentose phosphate pathway
- H(+) + D-gluconate ⇌ D-glucono-1,5-lactone + H2O in the generic compartment 1. mnxr147357 (EC 3.1.1.17), encoded by RGN.

Tryptophan metabolism
- (S)-S-adenosyl-L-methionine + N-acetylserotonin ⇌ S-adenosyl-L-homocysteine + H(+) + melatonin in the generic compartment 1. mnxr148029 (EC 2.1.1.4), encoded by ASMT.
- kynurenate + L-glutamate + H2O ⇌ 2-oxoglutarate + L-kynurenine in the generic compartment 1. mnxr162453 (EC 2.6.1.7), encoded by GOT2.

Sterol Metabolism
- H(+) + 4,4-dimethyl-5alpha-cholesta-8,14,24-trien-3beta-ol + NADPH ⇌ NADP(+) + 4,4-dimethyl-5alpha-cholesta-8,24-dien-3beta-ol in the generic compartment 1. mnxr149263 (EC 1.3.1.70), encoded by LBR.

Sulfite metabolism
- thiocyanate + 2 H(+) + sulfite ⇌ thiosulfate + hydrogen cyanide in the generic compartment 1. mnxr151670 (EC 2.8.1.1), encoded by TST.

Pentose and glucuronate interconversions
- H(+) + L-xylulose + NADPH ⇌ NADP(+) + xylitol in the generic compartment 1. mnxr151768 (EC 1.1.1.10), encoded by DER.

Cell Envelope Biosynthesis
- 2 NADH + UDP-alpha-D-glucuronate + 3 H(+) ⇌ UDP-alpha-D-glucose + 2 NAD(+) + H2O in the generic compartment 1. mnxr152122 (EC 1.1.1.22), encoded by UGDH;RCJMB04_7d7.

serotonin and melatonin biosynthesis
- (6R)-L-erythro-5,6,7,8-tetrahydrobiopterin + O2 + L-tryptophan ⇌ (4aS,6R)-4a-hydroxy-L-erythro-5,6,7,8-tetrahydrobiopterin + 5-hydroxy-L-tryptophan in the generic compartment 1. mnxr152454 (EC 1.14.16.4), encoded by TPH1;TPH.

Alanine and Aspartate Metabolism
- L-asparagine + diphosphate + H(+) + AMP + L-glutamate ⇌ L-aspartate + L-glutamine + ATP + H2O in the generic compartment 1. mnxr153021 (EC 6.3.5.4), encoded by ASNS;RCJMB04_15l3.

Biomass and maintenance functions
- H(+) + ADP + phosphate ⇌ ATP + H2O in the generic compartment 1. mnxr153054 (EC 2.3.1.193, 2.7.1.1, 2.7.1.2, 2.7.11.24, 3.1.3.1, 3.1.3.2, 3.1.3.29, 3.4.21.53, 3.6.1.-, 3.6.1.15, 3.6.1.3, 3.6.1.5, 3.6.1.8, 3.6.2.1, 3.6.3.1, 3.6.3.10, 3.6.3.11, 3.6.3.12, 3.6.3.14, 3.6.3.15, 3.6.3.16, 3.6.3.17, 3.6.3.18, 3.6.3.19, 3.6.3.2, 3.6.3.20, 3.6.3.21, 3.6.3.22, 3.6.3.23, 3.6.3.24, 3.6.3.25, 3.6.3.26, 3.6.3.27, 3.6.3.28, 3.6.3.29, 3.6.3.3, 3.6.3.30, 3.6.3.31, 3.6.3.32, 3.6.3.33, 3.6.3.34, 3.6.3.35, 3.6.3.36, 3.6.3.37, 3.6.3.38, 3.6.3.39, 3.6.3.4, 3.6.3.40, 3.6.3.41, 3.6.3.42, 3.6.3.43, 3.6.3.44, 3.6.3.46, 3.6.3.47, 3.6.3.48, 3.6.3.49, 3.6.3.5, 3.6.3.50, 3.6.3.51, 3.6.3.52, 3.6.3.53, 3.6.3.54, 3.6.3.55, 3.6.3.6, 3.6.3.7, 3.6.3.8, 3.6.3.9, 3.6.4.1, 3.6.4.10, 3.6.4.11, 3.6.4.12, 3.6.4.13, 3.6.4.2, 3.6.4.3, 3.6.4.4, 3.6.4.5, 3.6.4.6, 3.6.4.7, 3.6.4.8, 3.6.4.9, 5.6.1.1, 5.6.1.7, 5.6.1.8, 7.1.2.1, 7.1.2.2, 7.6.2.1, 7.6.2.2), encoded by ASCC3 [ascc3] or ATP13A4;RCJMB04_11o9 or HSPA5;GRP78 or BLM or CHD1 or CHD7 or DDX10;RCJMB04_18j24 or DDX1 or DDX42;RCJMB04_2e15 or DDX55;RCJMB04_5g4 or DDX6;RCJMB04_11n24 or DHX30;RCJMB04_29l1 or DNA2;DNA2L;RCJMB04_11a16 or DDX39B;BAT1;UAP56;RCJMB04_32b9 or ERCC3;RCJMB04_10e8 or BRIP1;FANCJ or FANCM or FBH1;FBX18;FBXO18 or EIF4A2;RCJMB04_14a6 or EIF4A3;DDX48;RCJMB04_3e17 or MCM3;RCJMB04_1j4 or MCM8;RCJMB04_5o15 or MCM9 or MOV10;RCJMB04_11i10 or TWNK;PEO1;RCJMB04_23c24 or SUPV3L1;RCJMB04_16a1.

Amino Acid Metabolism
- 2-oxo-3-sulfanylpropanoate + L-glutamate ⇌ 2-oxoglutarate + L-cysteine in the generic compartment 1. mnxr153293 (EC 2.6.1.1, 2.6.1.3), encoded by GOT1.

Methane metabolism
- beta-D-fructose 1,6-bisphosphate ⇌ D-glyceraldehyde 3-phosphate + dihydroxyacetone phosphate in the generic compartment 1. mnxr153519 (EC 4.1.2.13, 4.1.2.40), encoded by ALDOB or ALDOC.

One carbon pool by folate
- N(2)-formyl-N(1)-(5-phospho-beta-D-ribosyl)glycinamide + (6S)-5,6,7,8-tetrahydrofolate + H(+) ⇌ (6S)-10-formyltetrahydrofolate + N(1)-(5-phospho-beta-D-ribosyl)glycinamide in the generic compartment 1. mnxr165700 (EC 2.1.2.2), encoded by GART.
- 5-formimidoyltetrahydrofolate + 2 H(+) ⇌ 5,10-methenyltetrahydrofolate + NH4(+) in the generic compartment 1. mnxr192431 (EC 4.3.1.4), encoded by FTCD.

superpathway of phospholipid biosynthesis II (plants)
- ethanolamine + 1-octadecanoyl-2-(9Z-octadecenoyl)-sn-glycero-3-phospho-L-serine ⇌ 1-octadecanoyl-2-(9Z)-octadecenoyl-sn-glycero-3-phosphoethanolamine + L-serine in the generic compartment 1. mnxr167872 (EC 2.7.8.29), encoded by PTDSS1.
- ethanolamine + 1-hexadecanoyl-2-(9Z-octadecenoyl)-sn-glycero-3-phospho-L-serine ⇌ 1-hexadecanoyl-2-(9Z-octadecenoyl)-sn-glycero-3-phosphoethanolamine + L-serine in the generic compartment 1. mnxr168011 (EC 2.7.8.29), encoded by PTDSS1.

Metabolism of other amino acids: Glutathione metabolism
- glutathione ⇌ L-cysteinylglycine + 5-oxo-L-proline in the generic compartment 1. mnxr169084 (EC 4.3.2.7), encoded by chac2;RCJMB04_29n19.

beta-Alanine metabolism
- L-histidine + beta-alanine + ATP ⇌ H(+) + ADP + carnosine + phosphate in the generic compartment 1. mnxr175345 (EC 6.3.2.11), encoded by CARNS1;ATPGD1.

Purine metabolism (De novo)
- N(1)-(5-phospho-beta-D-ribosyl)glycinamide + H(+) + ADP + phosphate ⇌ 5-phospho-beta-D-ribosylamine + glycine + ATP in the generic compartment 1. mnxr188698 (EC 6.3.4.13), encoded by GART.

Glycerolipid metabolism
- hexadecanoyl-CoA + sn-glycerol 3-phosphate ⇌ CoA + 1-hexadecanoyl-sn-glycero-3-phosphate in the generic compartment 1. mnxr190046 (EC 2.3.1.15), encoded by GPAT3;AGPAT9;RCJMB04_5j9.

Nucleotides
- IMP + NH4(+) ⇌ H(+) + AMP + H2O in the generic compartment 1. mnxr190279 (EC 3.5.4.17, 3.5.4.6), encoded by AMPD1.

Biosynthesis of unsaturated fatty acids
- 3-oxooctadecanoyl-CoA + CO2 + CoA ⇌ malonyl-CoA + hexadecanoyl-CoA + H(+) in the generic compartment 1. mnxr190458 (EC 2.3.1.-, 2.3.1.199), encoded by ELOVL6;RCJMB04_16d24.

Propanoate metabolism
- acetoacetyl-CoA + diphosphate + AMP ⇌ ATP + CoA + acetoacetate in the generic compartment 1. mnxr190484 (EC 6.2.1.16), encoded by AACS;RCJMB04_6g9.

Fatty Acid Metabolism
- 3-oxooctanoyl-CoA + CoA ⇌ hexanoyl-CoA + acetyl-CoA in the generic compartment 1. mnxr190498 (EC 2.3.1.16, 2.3.1.9), encoded by SCP2.
- acetyl-CoA + hexadecanoyl-CoA ⇌ 3-oxooctadecanoyl-CoA + CoA in the generic compartment 1. mnxr190507 (EC 2.3.1.16), encoded by SCP2.

Glycine, serine and threonine metabolism
- succinyl-CoA + H(+) + glycine ⇌ CO2 + 5-aminolevulinate + CoA in the generic compartment 1. mnxr190650 (EC 2.3.1.37), encoded by ALAS2;ALASE or ALAS1;ALASN.

Tyrosine, Tryptophan, and Phenylalanine Metabolism
- acetyl-CoA + spermine ⇌ H(+) + N(1)-acetylspermine + CoA in the generic compartment 1. mnxr190922 (EC 2.3.1.57), encoded by SAT1;SAT;SSAT.

Nicotinate and nicotinamide metabolism
- deamido-NAD(+) + L-glutamine + ATP + H2O ⇌ diphosphate + H(+) + AMP + L-glutamate + NAD(+) in the generic compartment 1. mnxr190938 (EC 6.3.5.1), encoded by NADSYN1;RCJMB04_2l1.

Biosynthesis of steroids: Terpenoid backbone synthesis
- (2E)-geranyl diphosphate + isopentenyl diphosphate ⇌ (2E,6E)-farnesyl diphosphate + diphosphate in the generic compartment 1. mnxr191085 (EC 2.5.1.1, 2.5.1.10, 2.5.1.29), encoded by FDPS.

ROS Detoxification
- 2 superoxide + 2 H(+) ⇌ H2O2 + O2 in the generic compartment 1. mnxr191196 (EC 1.15.1.1), encoded by SOD1.

Alanine and aspartate metabolism;Glycine, serine and threonine metabolism
- L-aspartate + 2-oxoglutarate ⇌ oxaloacetate + L-glutamate in the generic compartment 1. mnxr192556 (EC 2.6.1.1, 2.6.1.19, 2.6.1.42, 2.6.1.5, 2.6.1.57), encoded by GOT1 or GOT2.

Methionine and cysteine metabolism
- 2 H(+) + 4-methylsulfanyl-2-oxobutanoate + formate ⇌ 1,2-dihydroxy-5-(methylsulfanyl)pent-1-en-3-one + O2 in the generic compartment 1. mnxr95227 (EC 1.13.11.54), encoded by ADI1;MTCBP1;RCJMB04_7o8.

Glutamate metabolism
- CO2 + 4-aminobutanoate ⇌ H(+) + L-glutamate in the generic compartment 1. mnxr95942 (EC 4.1.1.15), encoded by GLUL;GLNS.

Butanoate metabolism
- NADH + H(+) + acetoacetate ⇌ (R)-3-hydroxybutanoate + NAD(+) in the generic compartment 1. mnxr96232 (EC 1.1.1.30), encoded by BDH1;BDH;RCJMB04_14d17.

Porphyrin and chlorophyll metabolism
- 4 H(+) + 4 Fe(2+) + O2 ⇌ 4 Fe(3+) + 2 H2O in the generic compartment 1. mnxr99561 (EC 1.16.3.1), encoded by FTH.